Organism: Saccharomyces cerevisiae
Category: Metabolic

Description
The biosynthesis of cardiolipin (CL) begins in the endoplasmic reticulum. Glycerone phosphate interacts with an NADPH resulting in the release of NADP and glycerol 3-phosphate. Glycerol 3-phosphate reacts with glycerol-3-phosphate O-acyltransferase resulting in the release of 1-acyl-sn-glycerol 3-phosphate (lysophosphatidic acid or LysoPA). The resulting compound reacts with an acyl-CoA via lysophosphatidate acyltransferase, resulting in the release of a phosphatidic acid (PA or 1,2-diacyl-sn-glycerol 3-phosphate). Phosphatidic acid is transported to the mitochondrial outer membrane. Once in, it gets transported into the mitochondrial inner membrane. The phosphatidic acid reacts with cytidine triphosphate through a phosphatidate cytidyltransferase resulting in the release of a CDP-diacylglycerol (CDP-DG). The resulting compound reacts with a glycerol 3-phosphate through a CDP-diacylglycerol-glycerol-3-phosphate 3-phosphatidyltransferase resulting in the release of cytidine monophosphate and phosphatidylglycerophosphate (PGP). PGP reacts with phosphatidylglycerophosphatase GEP4 resulting in the release of phosphatidylglycerol (PG). PG reacts with a CDP-DG through a cardiolipin synthase resulting in the release of CL and cytidine monophosphate. Cardiolipin remodelling begins with the removal of an acyl chain to form 1-monolysocardiolipin (1-MLCL) via the lipase Cld1p. This is followed by the enzyme Taz1p transferring an acyl chain from a phospholipid (e.g. phosphatidylcholine) to reform cardiolipin.

Steps
1. Hydrogen Ion + Glycerone phosphate + NADPH => NADP + Glycerol 3-phosphate
2. (2E)-Hexadecenoyl-CoA + Glycerol 3-phosphate => Coenzyme A + 1-palmitoylglycerol 3-phosphate; catalyst: Glycerol-3-phosphate O-acyltransferase (GPT2, SCT1)
3. Palmityl-CoA + 1-palmitoylglycerol 3-phosphate => Coenzyme A + PA(12:0/15:1(9Z)); catalyst: oleoyl-CoA: lysophosphatidate acyltransferase (LOA1, ALE1, TGL4, SLC1, TGL5)
4. Transport: PA(12:0/15:1(9Z)) [Mitochondrial Outer Membrane] => PA(12:0/15:1(9Z)) [Inner Membrane]; transporter: Ups1/Mdm35p heterodimer (UPS1, MDM35)
5. Transport: PA(12:0/15:1(9Z)) [Endoplasmic Reticulum] => PA(12:0/15:1(9Z)) [Mitochondrial Outer Membrane]; transporter: ERMES COMPLEX (MMM1, MDM12, MDM10, MDM34)
6. Cytidine triphosphate + Hydrogen Ion + PA(12:0/15:1(9Z)) => CDP-DG(12:0/15:1(9Z)) + Pyrophosphate; catalyst: Phosphatidate cytidylyltransferase (CDS1, TAM41); EC 2.7.7.41
7. CDP-DG(12:0/15:1(9Z)) + Glycerol 3-phosphate => Cytidine monophosphate + PGP(16:0/16:0) + Hydrogen Ion; catalyst: CDP-diacylglycerol--glycerol-3-phosphate 3-phosphatidyltransferase (PGS1); EC 2.7.8.5
8. Water + PGP(16:0/16:0) => PG(16:0/16:0) + Phosphate; catalyst: Phosphatidylglycerophosphatase GEP4, mitochondrial (GEP4); EC 3.1.3.27
9. PG(16:0/16:0) + CDP-DG(15:1(11Z)/26:0) => Cytidine monophosphate + CL(12:0/15:1(9Z)/15:1(11Z)/26:0) + Hydrogen Ion; catalyst: Cardiolipin synthase (CMP-forming) (CRD1); EC 2.7.8.41
10. CL(12:0/15:1(9Z)/15:1(11Z)/26:0) => CL(12:0/15:1(9Z)/15:1(11Z)/26:0) (the change is not specified)
11. CL(12:0/15:1(9Z)/15:1(11Z)/26:0) => 1-MLCL(0:0/16:0/16:0/16:0); catalyst: lipase Cldp1 (CENPK1137D_3078)
12. 1-MLCL(0:0/16:0/16:0/16:0) => 2-MLCL(16:0/16:0/16:0/0:0)
13. 2-MLCL(16:0/16:0/16:0/0:0) => 2-MLCL(16:0/16:0/16:0/0:0) (the change is not specified)
14. 2-MLCL(16:0/16:0/16:0/0:0) => CL(12:0/15:1(9Z)/15:1(11Z)/26:0); catalyst: transacylase Taz1p (CENPK1137D_1833)

Proteins
Glycerol-3-phosphate O-acyltransferase 2 (GPT2, P36148); Glycerol-3-phosphate O-acyltransferase 1 (SCT1, P32784); acyl-CoA:lyso-phospholipid acyltransferase (ALE1, Q08548); Probable 1-acyl-sn-glycerol-3-phosphate acyltransferase (SLC1, P33333); Lipase 4 (TGL4, P36165); Lysophosphatidic acid:oleoyl-CoA acyltransferase 1 (LOA1, Q06508); Lipase 5 (TGL5, Q12043); CDP-diacylglycerol--glycerol-3-phosphate 3-phosphatidyltransferase (PGS1, P25578); Phosphatidate cytidylyltransferase, mitochondrial (TAM41, P53230); Phosphatidylglycerophosphatase GEP4, mitochondrial (GEP4, P38812); Protein UPS1, mitochondrial (UPS1, Q05776); Mitochondrial distribution and morphology protein 34 (MDM34, P53083); Phosphatidate cytidylyltransferase (CDS1, P38221); Mitochondrial distribution and morphology protein 35 (MDM35, O60200); Maintenance of mitochondrial morphology protein 1 (MMM1, P41800); Mitochondrial distribution and morphology protein 10 (MDM10, P18409); Mitochondrial distribution and morphology protein 12 (MDM12, Q92328); Cardiolipin synthase (CMP-forming) (CRD1, Q07560); lipase Cldp1 (CENPK1137D_3078, N1P9W4); transacylase Taz1p (CENPK1137D_1833, N1NWI7)

Metabolites
(2E)-Hexadecenoyl-CoA; 1-MLCL(0:0/16:0/16:0/16:0); 1-palmitoylglycerol 3-phosphate; 2-MLCL(16:0/16:0/16:0/0:0); CDP-DG(12:0/15:1(9Z)); CDP-DG(15:1(11Z)/26:0); CL(12:0/15:1(9Z)/15:1(11Z)/26:0); Coenzyme A; Cytidine monophosphate; Cytidine triphosphate; Glycerol 3-phosphate; Glycerone phosphate; Hydrogen Ion; NADP; NADPH; PA(12:0/15:1(9Z)); PG(16:0/16:0); PGP(16:0/16:0); Palmityl-CoA; Phosphate; Pyrophosphate; Water

Pathway: Cardiolipin Biosynthesis CL(12:0/15:1(9Z)/15:1(11Z)/26:0) (SMP0006256, PW007054)